genericHuman (SysBioChalmers/LiverCellMetabolismSimulation): Pentose phosphate pathway
Organism: Homo sapiens
25 reactions and 31 genes.

- glucono-1,5-lactone-6-phosphate + H+ + NADPH <=> glucose-6-phosphate + NADP+ in the cytosol. HMR_4306 (EC 1.1.1.49), encoded by G6PD.
- ribose-5-phosphate <=> ribulose-5-phosphate in the endoplasmic reticulum. HMR_4351 (EC 5.3.1.6), encoded by RPIA.
- ribose-1-phosphate <=> ribose-5-phosphate in the cytosol. HMR_4354 (EC 5.4.2.2, 5.4.2.7), encoded by PGM1 or PGM2.
- ATP + ribose-5-phosphate => AMP + PRPP in the cytosol. HMR_4052 (EC 2.7.6.1), encoded by PRPS2 or PRPS1 or PRPS1L1.
- ADP + ribose-5-phosphate <=> ATP + ribose in the cytosol. HMR_4350 (EC 2.7.1.15), encoded by BABAM2 or RBKS.
- H+ + NADH + ribose <=> NAD+ + ribitol in the cytosol. HMR_4841 (EC 1.2.1.5), encoded by ALDH3B1 or ALDH3A1 or ALDH3B2 or ALDH1A3.
- ribose-5-phosphate <=> ribulose-5-phosphate in the cytosol. HMR_4352 (EC 5.3.1.6), encoded by RPIA.
- D-xylulose-5-phosphate <=> ribulose-5-phosphate in the cytosol. HMR_4477 (EC 5.1.3.1), encoded by RPE or LOC729020.
- D-xylulose-5-phosphate + ribose-5-phosphate <=> GAP + sedoheptulose-7-phosphate in the cytosol. HMR_4501 (EC 2.2.1.1), encoded by TKTL1 or TKTL2 or TKT.
- 2-deoxy-D-ribose-5-phosphate <=> acetaldehyde + GAP in the cytosol. HMR_4398 (EC 4.1.2.4), encoded by DERA.
- D-xylulose-5-phosphate + erythrose-4-phosphate <=> fructose-6-phosphate + GAP in the cytosol. HMR_4404 (EC 2.2.1.1), encoded by TKTL1 or TKTL2 or TKT.
- GAP + sedoheptulose-7-phosphate <=> erythrose-4-phosphate + fructose-6-phosphate in the cytosol. HMR_4565 (EC 2.2.1.2), encoded by TALDO1.
- ADP + sedoheptulose-1,7-bisphosphate <=> ATP + sedoheptulose-7-phosphate in the cytosol. HMR_4567 (EC 2.7.1.11), encoded by PFKP or PFKL or PFKM.
- sedoheptulose-1,7-bisphosphate + UDP <=> sedoheptulose-7-phosphate + UTP in the cytosol. HMR_4568 (EC 2.7.1.11), encoded by PFKP or PFKL or PFKM.
- ATP + sedoheptulose <=> ADP + sedoheptulose-7-phosphate in the cytosol. HMR_9799 (EC 2.7.1.14), encoded by SHPK.
- ATP + sedoheptulose <=> ADP + sedoheptulose-1-phosphate in the cytosol. HMR_9800 (EC 2.7.1.3), encoded by KHK.
- glucono-1,5-lactone-6-phosphate + H2O => 6-phospho-D-gluconate in the cytosol. HMR_4625 (EC 3.1.1.31), encoded by H6PD or PGLS.
- 6-phospho-D-gluconate + NADP+ => CO2 + H+ + NADPH + ribulose-5-phosphate in the cytosol. HMR_4474 (EC 1.1.1.44), encoded by PGD.
- 6-phospho-D-gluconate + ADP <=> ATP + D-gluconic acid in the cytosol. HMR_4476 (EC 2.3.1.57), encoded by SAT1 or SAT2.
- 2-deoxy-D-ribose-1-phosphate <=> 2-deoxy-D-ribose-5-phosphate in the cytosol. HMR_4710 (EC 5.4.2.7), encoded by PGM2 or ST20.
- ATP + deoxyribose => 2-deoxy-D-ribose-5-phosphate + ADP in the cytosol. HMR_8074 (EC 2.7.1.15), encoded by BABAM2 or RBKS.
- glucose-6-phosphate + NADP+ => glucono-1,5-lactone-6-phosphate + H+ + NADPH in the endoplasmic reticulum. HMR_4304 (EC 1.1.1.49), encoded by G6PD.
- glucono-1,5-lactone-6-phosphate + H2O => 6-phospho-D-gluconate in the endoplasmic reticulum. HMR_4623 (EC 3.1.1.31), encoded by H6PD or PGLS.
- 6-phospho-D-gluconate + NADP+ => CO2 + H+ + NADPH + ribulose-5-phosphate in the endoplasmic reticulum. HMR_4473 (EC 1.1.1.44), encoded by PGD.
- glucono-1,5-lactone-6-phosphate + H+ + NADH <=> glucose-6-phosphate + NAD+ in the endoplasmic reticulum. HMR_8653 (EC 3.1.1.31), encoded by H6PD or PGLS.

Genes: PRPS2, PRPS1, PRPS1L1, G6PD, BABAM2, RBKS, RPIA, PGM1, PGM2, DERA, TKTL1, TKTL2, TKT, PGD, SAT1, SAT2, RPE, LOC729020, TALDO1, PFKP, PFKL, PFKM, SHPK, KHK, H6PD, PGLS, ST20, ALDH3B1, ALDH3A1, ALDH3B2, ALDH1A3